One subsystem of AGORA2 Clostridium botulinum B str Eklund 17B, a genome-scale metabolic model of Clostridium botulinum B str Eklund 17B, version 2.01: 18 reactions.

1. Chorismate pyruvate lyase, EC 4.1.3.40
   chorismate => 4-hydroxybenzoate + Pyruvate  (cytosol)
   MetaNetX MNXR1161

2. Hydroxybenzoate octaprenyltransferase, EC 2.5.1.39
   4-hydroxybenzoate + all-trans-Octaprenyl diphosphate => 3-Octaprenyl-4-hydroxybenzoate + Diphosphate  (cytosol)
   MetaNetX MNXR55621

3. Octaprenyl-hydroxybenzoate decarboxylase, EC 4.1.1.-
   3-Octaprenyl-4-hydroxybenzoate + H+ => 2-Octaprenylphenol + CO2  (cytosol)
   MetaNetX MNXR3978

4. 2-Octaprenylphenol hydroxylase (anaerobic)
   2-Octaprenylphenol + 2 ATP + 3 H2O + NAD+ => 2-Octaprenyl-6-hydroxyphenol + 2 ADP + 3 H+ + NADH + 2 phosphate  (cytosol)
   MetaNetX MNXR3981

5. 2-octaprenyl-6-hydroxyphenol methylase, EC 2.1.1.222, 2.1.1.64
   2-Octaprenyl-6-hydroxyphenol + S-Adenosyl-L-methionine => 2-Octaprenyl-6-methoxyphenol + S-Adenosyl-L-homocysteine + H+  (cytosol)
   MetaNetX MNXR3953

6. 2-octaprenyl-6-methoxyphenol hydroxylase (anaerobic), EC 1.14.13.-
   2-Octaprenyl-6-methoxyphenol + 2 ATP + 3 H2O + NAD+ => 2-Octaprenyl-6-methoxy-1,4-benzoquinol + 2 ADP + 3 H+ + NADH + 2 phosphate  (cytosol)

7. 2-Octaprenyl-6-methoxy-benzoquinol methylase, EC 2.1.1.201
   2-Octaprenyl-6-methoxy-1,4-benzoquinol + S-Adenosyl-L-methionine => 2-Octaprenyl-3-methyl-6-methoxy- 1,4-benzoquinol + S-Adenosyl-L-homocysteine + H+  (cytosol)
   MetaNetX MNXR69584

8. 2-Octaprenyl-3-methyl-6-methoxy-1,4-benzoquinol hydroxylase (anaerobic), EC 1.14.13.-
   2-Octaprenyl-3-methyl-6-methoxy- 1,4-benzoquinol + 2 ATP + 3 H2O + NAD+ => 2-Octaprenyl-3-methyl-5-hydroxy-6-methoxy-1,4-benzoquinol + 2 ADP + 3 H+ + NADH + 2 phosphate  (cytosol)
   MetaNetX MNXR69587

9. 3-Dimethylubiquinonol 3-methyltransferase, EC 2.1.1.64
   2-Octaprenyl-3-methyl-5-hydroxy-6-methoxy-1,4-benzoquinol + S-Adenosyl-L-methionine => S-Adenosyl-L-homocysteine + H+ + Ubiquinol-8  (cytosol)
   MetaNetX MNXR1632

10. S-adenosylmethione:2-demthylmenaquinone methyltransferase (menaquinone 7), reversed, EC 2.1.1.163
   S-Adenosyl-L-homocysteine + H+ + Menaquinone 7 => 2-Demethylmenaquinone 7 + S-Adenosyl-L-methionine  (cytosol)
   MetaNetX MNXR81103

11. 1,4-dihydroxy-2-naphthoate polyprenyltransferase, EC 2.5.1.74
   2-Demethylmenaquinone 7 + CO2 + NADH + Diphosphate => 1,4-Dihydroxy-2-naphthoate + all-trans-Heptaprenyl diphosphate + NAD+  (cytosol)
   MetaNetX MNXR79883

12. 1,4-dihydroxy-2-naphthoate octaprenyltransferase, EC 2.5.1.74
   1,4-Dihydroxy-2-naphthoate + H+ + all-trans-Octaprenyl diphosphate => 2-Demethylmenaquinol 8 + CO2 + Diphosphate  (cytosol)
   MetaNetX MNXR55224

13. S-adenosylmethione:2-demthylmenaquinole methyltransferase (menaquinone 8), EC 2.1.1.163
   2-Demethylmenaquinol 8 + S-Adenosyl-L-methionine => S-Adenosyl-L-homocysteine + H+ + Menaquinol 8  (cytosol)
   MetaNetX MNXR710

14. 2 succinyl 6 hydroxy 2 4 cyclohexadiene 1 carboxylate synthase, EC 4.2.99.20, 2.2.1.9
   2-Oxoglutarate + H+ + Isochorismate <=> 2-Succinyl-6-hydroxy-2,4-cyclohexadiene-1-carboxylate + CO2 + Pyruvate  (cytosol)
   MetaNetX MNXR27537

15. O-succinylbenzoate-CoA synthase, EC 4.2.1.-
   2-Succinyl-6-hydroxy-2,4-cyclohexadiene-1-carboxylate => H2O + o-Succinylbenzoate  (cytosol)
   MetaNetX MNXR4945

16. o-succinylbenzoate-CoA ligase, EC 6.2.1.26
   ATP + CoA + o-Succinylbenzoate => AMP + Diphosphate + O-Succinylbenzoyl-CoA  (cytosol)
   MetaNetX MNXR4944

17. naphthoate synthase, EC 4.1.3.36
   O-Succinylbenzoyl-CoA => CoA + 1,4-Dihydroxy-2-naphthoate  (cytosol)
   MetaNetX MNXR3857

18. isochorismate synthase, EC 5.4.99.6
   chorismate <=> Isochorismate  (cytosol)
   MetaNetX MNXR3070

Subsystem: Ubiquinone and other terpenoid-quinone biosynthesis